Folate metabolism in Homo sapiens
Subsystem of Recon2.v04 (opencobra/cobratoolbox), a genome-scale metabolic model of Homo sapiens. It holds 59 reactions and 15 genes.

1. formimidoyltransferase cyclodeaminase, EC 4.3.1.4
   2 proton + 5-Formiminotetrahydrofolate -> Ammonium + 5,10-Methenyltetrahydrofolate  (cytosol)
   Genes: (FTCD) or (FTCD)
   Evidence: PMID 14697341

2. methenyltetrahydrofolate cyclohydrolase, EC 3.5.4.9
   Water + 5,10-Methenyltetrahydrofolate <-> 10-Formyltetrahydrofolate + proton  (cytosol)
   Genes: (MTHFD1) or (MTHFD2P1) or (MTHFD2L)
   Evidence: PMID 2786332

3. folylpolyglutamate synthetase (10fthf), EC 6.3.2.17
   10-Formyltetrahydrofolate + ATP + 4 L-glutamate(1-) -> 10-formyltetrahydrofolate-[Glu](5) + 3 Water + ADP + proton + hydrogenphosphate  (cytosol)
   Genes: FPGS
   Evidence: PMID 10777604

4. folylpolyglutamate synthetase (10fthf), EC 6.3.2.17
   10-formyltetrahydrofolate-[Glu](5) + ATP + L-glutamate(1-) -> 10-formyltetrahydrofolate-[Glu](6) + ADP + proton + hydrogenphosphate  (cytosol)
   Genes: FPGS
   Evidence: PMID 10777604

5. folylpolyglutamate synthetase (10fthf), EC 6.3.2.17
   10-formyltetrahydrofolate-[Glu](6) + ATP + L-glutamate(1-) -> 10-formyltetrahydrofolate-[Glu](7) + ADP + proton + hydrogenphosphate  (cytosol)
   Genes: FPGS
   Evidence: PMID 10777604

6. formyltetrahydrofolate dehydrogenase, EC 1.5.1.6
   10-Formyltetrahydrofolate + Water + Nicotinamide adenine dinucleotide phosphate -> proton + Nicotinamide adenine dinucleotide phosphate - reduced + carbon dioxide + 5,6,7,8-Tetrahydrofolate  (cytosol)
   Genes: (ALDH1L1) or (ALDH1L2)
   Evidence: PMID 2733692

7. dihydrofolate reductase, EC 1.5.1.3
   proton + Nicotinamide adenine dinucleotide phosphate - reduced + 7,8-Dihydrofolate <-> Nicotinamide adenine dinucleotide phosphate + 5,6,7,8-Tetrahydrofolate  (cytosol)
   Genes: DHFR
   Evidence: PMID 6504041

8. folylpolyglutamate synthetase, EC 6.3.2.17
   ATP + 4 L-glutamate(1-) + 5,6,7,8-Tetrahydrofolate -> 3 Water + ADP + proton + hydrogenphosphate + pentaglutamyl folate (THF)  (cytosol)
   Genes: FPGS
   Evidence: PMID 10777604

9. folylpolyglutamate synthetase, EC 6.3.2.17
   ATP + L-glutamate(1-) + pentaglutamyl folate (THF) -> ADP + proton + hydrogenphosphate + hexaglutamyl folate (THF)  (cytosol)
   Genes: FPGS
   Evidence: PMID 10777604

10. folylpolyglutamate synthetase, EC 6.3.2.17
   ATP + L-glutamate(1-) + hexaglutamyl folate (THF) -> ADP + proton + hydrogenphosphate + heptaglutamyl folate (THF)  (cytosol)
   Genes: FPGS
   Evidence: PMID 10777604

11. Formate-tetrahydrofolate ligase
   ATP + 5,6,7,8-Tetrahydrofolate + Formate -> 10-Formyltetrahydrofolate + ADP + hydrogenphosphate  (cytosol)
   Genes: (MTHFD1) or (LOC286297)

12. folylpolyglutamyl synthetase  EC:6.3.2.17
   6 Water + 6 ATP + 6 L-glutamate(1-) + 5,6,7,8-Tetrahydrofolate -> 6 ADP + 6 hydrogenphosphate + THF-hexaglutamate  (cytosol)
   Genes: FPGS
   Evidence: PMID 16859665, 2645826, 2695555, 7027025, 7142207 Closed in the default model.

13. gamma-glutamyl hydrolase  EC:3.4.19.9
   THF-hexaglutamate -> 6 L-glutamate(1-) + 5,6,7,8-Tetrahydrofolate  (cytosol)
   Genes: GGH
   Evidence: PMID 12909365, 16859665 Closed in the default model.

14. folylpolyglutamate synthetase (DHF), EC 6.3.2.17
   ATP + 4 L-glutamate(1-) + 7,8-Dihydrofolate -> 3 Water + ADP + proton + hydrogenphosphate + pentaglutamyl folate (DHF)  (cytosol)
   Genes: FPGS
   Evidence: PMID 10777604

15. folylpolyglutamate  synthetase (DHF), EC 6.3.2.17
   ATP + L-glutamate(1-) + pentaglutamyl folate (DHF) -> ADP + proton + hydrogenphosphate + hexaglutamyl folate (DHF)  (cytosol)
   Genes: FPGS
   Evidence: PMID 10777604

16. folylpolyglutamate synthetase (DHF), EC 6.3.2.17
   ATP + L-glutamate(1-) + hexaglutamyl folate (DHF) -> ADP + proton + hydrogenphosphate + heptaglutamyl folate (DHF)  (cytosol)
   Genes: FPGS
   Evidence: PMID 10777604

17. methylenetetrahydrofolate dehydrogenase (NADP), EC 1.5.1.5
   Nicotinamide adenine dinucleotide phosphate + 5,10-Methylenetetrahydrofolate <-> Nicotinamide adenine dinucleotide phosphate - reduced + 5,10-Methenyltetrahydrofolate  (cytosol)
   Genes: (MTHFD1) or (MTHFR)
   Evidence: PMID 2786332

18. methylenetetrahydrofolate dehydrogenase (NAD), EC 1.5.1.5
   Nicotinamide adenine dinucleotide + 5,10-Methylenetetrahydrofolate <-> Nicotinamide adenine dinucleotide - reduced + 5,10-Methenyltetrahydrofolate  (cytosol)
   Genes: (MTHFD2P1) or (MTHFD2L) or (MTHFD2)
   Evidence: PMID 2786332

19. 5-formethyltetrahydrofolate cyclo-ligase, EC 6.3.3.2
   ATP + 5-formyltetrahydrofolate(2-) -> ADP + hydrogenphosphate + 5,10-Methenyltetrahydrofolate  (cytosol)
   Genes: MTHFS
   Evidence: PMID 12764149

20. Gamma-glutamyl hydrolase (10FTHF7GLU), extracellular
   Water + 10-formyltetrahydrofolate-[Glu](7) -> L-glutamate(1-) + 10-formyltetrahydrofolate-[Glu](6)  (extracellular space)
   Genes: GGH
   Evidence: PMID 11375437, 2867095, 9614206
   Note: REMOVES EITHER ONE OR TWO GLUTAMYL RESIDUES WITH A REACTION (WILL ONLY REPRESENT 1) IT

21. Gamma-glutamyl hydrolase (10FTHF6GLU), extracellular
   Water + 10-formyltetrahydrofolate-[Glu](6) -> L-glutamate(1-) + 10-formyltetrahydrofolate-[Glu](5)  (extracellular space)
   Genes: GGH
   Evidence: PMID 11375437, 2867095, 9614206
   Note: REMOVES EITHER ONE OR TWO GLUTAMYL RESIDUES WITH A REACTION (WILL ONLY REPRESENT 1) IT

22. Gamma-glutamyl hydrolase (10FTHF5GLU), extracellular
   4 Water + 10-formyltetrahydrofolate-[Glu](5) -> 4 L-glutamate(1-) + 10-Formyltetrahydrofolate  (extracellular space)
   Genes: GGH
   Evidence: PMID 11375437, 2867095, 9614206
   Note: REMOVES EITHER ONE OR TWO GLUTAMYL RESIDUES WITH A REACTION (WILL ONLY REPRESENT 1) - last step from 5-glutamyl to monoglutamyl is in one step IT

23. Gamma-glutamyl hydrolase (10FTHF7GLU), lysosomal
   10-formyltetrahydrofolate-[Glu](7) + Water -> 10-formyltetrahydrofolate-[Glu](6) + L-glutamate(1-)  (lysosome)
   Genes: GGH
   Evidence: PMID 11375437, 2867095, 9614206
   Note: REMOVES EITHER ONE OR TWO GLUTAMYL RESIDUES WITH A REACTION (WILL ONLY REPRESENT 1) IT

24. Gamma-glutamyl hydrolase (10FTHF6GLU), lysosomal
   10-formyltetrahydrofolate-[Glu](6) + Water -> 10-formyltetrahydrofolate-[Glu](5) + L-glutamate(1-)  (lysosome)
   Genes: GGH
   Evidence: PMID 11375437, 2867095, 9614206
   Note: REMOVES EITHER ONE OR TWO GLUTAMYL RESIDUES WITH A REACTION (WILL ONLY REPRESENT 1) IT

25. Gamma-glutamyl hydrolase (10FTHF5GLU), lysosomal
   10-formyltetrahydrofolate-[Glu](5) + 4 Water -> 10-Formyltetrahydrofolate + 4 L-glutamate(1-)  (lysosome)
   Genes: GGH
   Evidence: PMID 11375437, 2867095, 9614206
   Note: REMOVES EITHER ONE OR TWO GLUTAMYL RESIDUES WITH A REACTION (WILL ONLY REPRESENT 1) - last step from 5-glutamyl to monoglutamyl is in one step IT

26. Gamma-glutamyl hydrolase (7DHF), extracellular
   Water + heptaglutamyl folate (DHF) -> L-glutamate(1-) + hexaglutamyl folate (DHF)  (extracellular space)
   Genes: GGH
   Evidence: PMID 11375437, 2867095, 9614206
   Note: REMOVES EITHER ONE OR TWO GLUTAMYL RESIDUES WITH A REACTION (WILL ONLY REPRESENT 1) IT

27. Gamma-glutamyl hydrolase (6DHF), extracellular
   Water + hexaglutamyl folate (DHF) -> L-glutamate(1-) + pentaglutamyl folate (DHF)  (extracellular space)
   Genes: GGH
   Evidence: PMID 11375437, 2867095, 9614206
   Note: REMOVES EITHER ONE OR TWO GLUTAMYL RESIDUES WITH A REACTION (WILL ONLY REPRESENT 1) IT

28. Gamma-glutamyl hydrolase (5DHF), extracellular
   4 Water + pentaglutamyl folate (DHF) -> 4 L-glutamate(1-) + 7,8-Dihydrofolate  (extracellular space)
   Genes: GGH
   Evidence: PMID 11375437, 2867095, 9614206
   Note: REMOVES EITHER ONE OR TWO GLUTAMYL RESIDUES WITH A REACTION (WILL ONLY REPRESENT 1) - last step from 5-glutamyl to monoglutamyl is in one step IT

29. Gamma-glutamyl hydrolase (7DHF), lysosomal
   Water + heptaglutamyl folate (DHF) -> hexaglutamyl folate (DHF) + L-glutamate(1-)  (lysosome)
   Genes: GGH
   Evidence: PMID 11375437, 2867095, 9614206
   Note: REMOVES EITHER ONE OR TWO GLUTAMYL RESIDUES WITH A REACTION (WILL ONLY REPRESENT 1) IT

30. Gamma-glutamyl hydrolase (6DHF), lysosomal
   Water + hexaglutamyl folate (DHF) -> pentaglutamyl folate (DHF) + L-glutamate(1-)  (lysosome)
   Genes: GGH
   Evidence: PMID 11375437, 2867095, 9614206
   Note: REMOVES EITHER ONE OR TWO GLUTAMYL RESIDUES WITH A REACTION (WILL ONLY REPRESENT 1) IT

31. Gamma-glutamyl hydrolase (5DHF), lysosomal
   4 Water + pentaglutamyl folate (DHF) -> 7,8-Dihydrofolate + 4 L-glutamate(1-)  (lysosome)
   Genes: GGH
   Evidence: PMID 11375437, 2867095, 9614206
   Note: REMOVES EITHER ONE OR TWO GLUTAMYL RESIDUES WITH A REACTION (WILL ONLY REPRESENT 1) - last step from 5-glutamyl to monoglutamyl is in one step IT

32. Gamma-glutamyl hydrolase (7THF), extracellular
   Water + heptaglutamyl folate (THF) -> L-glutamate(1-) + hexaglutamyl folate (THF)  (extracellular space)
   Genes: GGH
   Evidence: PMID 11375437, 2867095, 9614206
   Note: REMOVES EITHER ONE OR TWO GLUTAMYL RESIDUES WITH A REACTION (WILL ONLY REPRESENT 1) IT

33. Gamma-glutamyl hydrolase (6THF), extracellular
   Water + hexaglutamyl folate (THF) -> L-glutamate(1-) + pentaglutamyl folate (THF)  (extracellular space)
   Genes: GGH
   Evidence: PMID 11375437, 2867095, 9614206
   Note: REMOVES EITHER ONE OR TWO GLUTAMYL RESIDUES WITH A REACTION (WILL ONLY REPRESENT 1) IT

34. Gamma-glutamyl hydrolase (5THF), extracellular
   4 Water + pentaglutamyl folate (THF) -> 4 L-glutamate(1-) + 5,6,7,8-Tetrahydrofolate  (extracellular space)
   Genes: GGH
   Evidence: PMID 11375437, 2867095, 9614206
   Note: REMOVES EITHER ONE OR TWO GLUTAMYL RESIDUES WITH A REACTION (WILL ONLY REPRESENT 1) - last step from 5-glutamyl to monoglutamyl is in one step IT

35. Gamma-glutamyl hydrolase (7THF), lysosomal
   Water + heptaglutamyl folate (THF) -> hexaglutamyl folate (THF) + L-glutamate(1-)  (lysosome)
   Genes: GGH
   Evidence: PMID 11375437, 2867095, 9614206
   Note: REMOVES EITHER ONE OR TWO GLUTAMYL RESIDUES WITH A REACTION (WILL ONLY REPRESENT 1) IT

36. Gamma-glutamyl hydrolase (6THF), lysosomal
   Water + hexaglutamyl folate (THF) -> pentaglutamyl folate (THF) + L-glutamate(1-)  (lysosome)
   Genes: GGH
   Evidence: PMID 11375437, 2867095, 9614206
   Note: REMOVES EITHER ONE OR TWO GLUTAMYL RESIDUES WITH A REACTION (WILL ONLY REPRESENT 1) IT

37. Gamma-glutamyl hydrolase (5THF), lysosomal
   4 Water + pentaglutamyl folate (THF) -> 4 L-glutamate(1-) + 5,6,7,8-Tetrahydrofolate  (lysosome)
   Genes: GGH
   Evidence: PMID 11375437, 2867095, 9614206
   Note: REMOVES EITHER ONE OR TWO GLUTAMYL RESIDUES WITH A REACTION (WILL ONLY REPRESENT 1) - last step from 5-glutamyl to monoglutamyl is in one step IT

38. methylenetetrahydrofolate dehydrogenase (NAD), mitochondrial, EC 1.5.1.5
   Nicotinamide adenine dinucleotide + 5,10-Methylenetetrahydrofolate <-> Nicotinamide adenine dinucleotide - reduced + 5,10-Methenyltetrahydrofolate  (mitochondrion)
   Genes: MTHFD2
   Evidence: PMID 8218174

39. methenyltetrahydrifikate cyclohydrolase, mitochondrial, EC 3.5.4.9
   Water + 5,10-Methenyltetrahydrofolate <-> 10-Formyltetrahydrofolate + proton  (mitochondrion)
   Genes: (MTHFD1L) or (MTHFD2)
   Evidence: PMID 12937168

40. folylpolyglutamate synthetase (10fthf), mitochondrial, EC 6.3.2.17
   10-Formyltetrahydrofolate + 4 L-glutamate(1-) + ATP -> 10-formyltetrahydrofolate-[Glu](5) + proton + 3 Water + ADP + hydrogenphosphate  (mitochondrion)
   Genes: FPGS
   Evidence: PMID 10777604

41. folylpolyglutamate synthetase (10fthf), mitochondrial, EC 6.3.2.17
   10-formyltetrahydrofolate-[Glu](5) + L-glutamate(1-) + ATP -> 10-formyltetrahydrofolate-[Glu](6) + proton + ADP + hydrogenphosphate  (mitochondrion)
   Genes: FPGS
   Evidence: PMID 10777604

42. folylpolyglutamate synthetase (10fthf), mitochondrial, EC 6.3.2.17
   10-formyltetrahydrofolate-[Glu](6) + L-glutamate(1-) + ATP -> 10-formyltetrahydrofolate-[Glu](7) + proton + ADP + hydrogenphosphate  (mitochondrion)
   Genes: FPGS
   Evidence: PMID 10777604

43. methylenetetrahydrofolate dehydrogenase (NADP), mitochondrial, EC 1.5.1.5
   Nicotinamide adenine dinucleotide phosphate + 5,10-Methylenetetrahydrofolate <-> Nicotinamide adenine dinucleotide phosphate - reduced + 5,10-Methenyltetrahydrofolate  (mitochondrion)
   Genes: (MTHFD1L) or (MTHFD2) or (MTHFD1)
   Evidence: PMID 12937168, 8218174

44. S-Aminomethyldihydrolipoylprotein:(6S)-tetrahydrofolate aminomethyltransferase (ammonia-forming) One carbon pool by folate EC:2.1.2.10
   Water + 5,10-Methenyltetrahydrofolate -> proton + 5-formyltetrahydrofolate(2-)  (mitochondrion)
   Genes: AMT
   Evidence: PMID 7916605

45. 5-Formyltetrahydrofolate cyclo-ligase (ADP-forming) One carbon pool by folate EC:6.3.3.2
   ATP + 5-formyltetrahydrofolate(2-) -> ADP + hydrogenphosphate + 5,10-Methenyltetrahydrofolate  (mitochondrion)
   Genes: MTHFS
   Evidence: PMID 12207015, 12764149, 8522195

46. Dihydrofolate:NADP+ oxidoreductase One carbon pool by folate / Folate biosynthesis EC:1.5.1.3
   Nicotinamide adenine dinucleotide phosphate - reduced + Folate -> Nicotinamide adenine dinucleotide phosphate + 7,8-Dihydrofolate  (mitochondrion)
   Genes: DHFR
   Evidence: PMID 15153070, 16171773, 1631094, 4396284, 6882460, 962851

47. folylpolyglutamate synthetase (DHF), mitochondrial, EC 6.3.2.17
   4 L-glutamate(1-) + ATP + 7,8-Dihydrofolate -> proton + 3 Water + ADP + hydrogenphosphate + pentaglutamyl folate (DHF)  (mitochondrion)
   Genes: FPGS
   Evidence: PMID 10777604

48. folylpolyglutamate  synthetase (DHF), mitochondrial, EC 6.3.2.17
   L-glutamate(1-) + ATP + pentaglutamyl folate (DHF) -> proton + hexaglutamyl folate (DHF) + ADP + hydrogenphosphate  (mitochondrion)
   Genes: FPGS
   Evidence: PMID 10777604

49. folylpolyglutamate synthetase (DHF), mitochondrial, EC 6.3.2.17
   L-glutamate(1-) + hexaglutamyl folate (DHF) + ATP -> proton + heptaglutamyl folate (DHF) + ADP + hydrogenphosphate  (mitochondrion)
   Genes: FPGS
   Evidence: PMID 10777604

50. 5,6,7,8-Tetrahydrofolate:NADP+ oxidoreductase One carbon pool by folate / Folate biosynthesis EC:1.5.1.3
   proton + Nicotinamide adenine dinucleotide phosphate - reduced + 7,8-Dihydrofolate -> Nicotinamide adenine dinucleotide phosphate + 5,6,7,8-Tetrahydrofolate  (mitochondrion)
   Genes: DHFR
   Evidence: PMID 15153070, 16171773, 1631094, 6882460, 962851

51. folylpolyglutamate synthetase, mitochondrial, EC 6.3.2.17
   4 L-glutamate(1-) + ATP + 5,6,7,8-Tetrahydrofolate -> proton + 3 Water + pentaglutamyl folate (THF) + ADP + hydrogenphosphate  (mitochondrion)
   Genes: FPGS
   Evidence: PMID 10777604

52. folylpolyglutamate synthetase, mitochondrial, EC 6.3.2.17
   L-glutamate(1-) + pentaglutamyl folate (THF) + ATP -> proton + hexaglutamyl folate (THF) + ADP + hydrogenphosphate  (mitochondrion)
   Genes: FPGS
   Evidence: PMID 10777604

53. folylpolyglutamate synthetase, mitochondrial, EC 6.3.2.17
   L-glutamate(1-) + hexaglutamyl folate (THF) + ATP -> proton + heptaglutamyl folate (THF) + ADP + hydrogenphosphate  (mitochondrion)
   Genes: FPGS
   Evidence: PMID 10777604

54. formate-tetrahydrofolate ligase, mitochondrial, EC 6.3.4.3
   ATP + Formate + 5,6,7,8-Tetrahydrofolate -> 10-Formyltetrahydrofolate + ADP + hydrogenphosphate  (mitochondrion)
   Genes: (MTHFD1L) or (MTHFD1)
   Evidence: PMID 12937168

55. folate reductase, EC 1.5.1.3
   Nicotinamide adenine dinucleotide phosphate - reduced + Folate -> Nicotinamide adenine dinucleotide phosphate + 7,8-Dihydrofolate  (cytosol)
   Genes: DHFR

56. 5,6,7,8-Tetrahydrofolate:NAD+ oxidoreductase One carbon pool by folate EC:1.5.1.3
   proton + Nicotinamide adenine dinucleotide - reduced + 7,8-Dihydrofolate -> Nicotinamide adenine dinucleotide + 5,6,7,8-Tetrahydrofolate  (cytosol)
   Genes: DHFR
   Evidence: PMID 15153070, 1631094, 6882460

57. Dihydrofolate:NAD+ oxidoreductase Folate biosynthesis EC:1.5.1.3
   Nicotinamide adenine dinucleotide + 7,8-Dihydrofolate <-> Nicotinamide adenine dinucleotide - reduced + Folate  (cytosol)
   Genes: DHFR
   Evidence: PMID 15153070, 1631094, 6882460

58. 5-methyltetrahydrofolate:NAD+ oxidoreductase One carbon pool by folate / Methane metabolism EC:1.5.1.20
   Nicotinamide adenine dinucleotide + 5-Methyltetrahydrofolate <-> 2 proton + Nicotinamide adenine dinucleotide - reduced + 5,10-Methylenetetrahydrofolate  (cytosol)
   Genes: MTHFR
   Evidence: PMID 1119805, 2383427

59. 5,10-methylenetetrahydrofolatereductase (NADPH), EC 1.5.1.20
   2 proton + Nicotinamide adenine dinucleotide phosphate - reduced + 5,10-Methylenetetrahydrofolate -> Nicotinamide adenine dinucleotide phosphate + 5-Methyltetrahydrofolate  (cytosol)
   Genes: MTHFR
   Note: absorbed folate undergoes conversion to 5-methyl-THF within the enterocytes.

Genes: DHFR, FPGS, FTCD, MTHFS, ALDH1L1, ALDH1L2, MTHFD1, LOC286297, MTHFD1L, GGH, MTHFD2P1, MTHFD2L, MTHFD2, MTHFR, AMT